Pathway: Biosynthesis of nucleotide sugars - Oleiharenicola sp. Vm1
KEGG pathway olv01250
Organism: Oleiharenicola sp. Vm1 (Prokaryotes > Bacteria > Verrucomicrobiota > Oleiharenicola)
Derived from the reference map by orthology, which does not show that the pathway is active here.
Only part of this genome's gene assignments is listed here.
Class: Pathway map

Reactions
D-Fructose 6-phosphate => D-Glucosamine 6-phosphate. L-Glutamine + D-Fructose 6-phosphate <=> L-Glutamate + D-Glucosamine 6-phosphate (R00768, EC 2.6.1.16). Catalysed by glutamine---fructose-6-phosphate transaminase (isomerizing): glmS (ACMYLB_14625).
D-glycero-beta-D-manno-Heptose 1-phosphate => ADP-D-glycero-beta-D-manno-heptose. ATP + D-glycero-beta-D-manno-Heptose 1-phosphate <=> Diphosphate + ADP-D-glycero-beta-D-manno-heptose (R05644, EC 2.7.7.70). Catalysed by D-glycero-beta-D-manno-heptose 1-phosphate adenylyltransferase: ACMYLB_17135.
ADP-D-glycero-beta-D-manno-heptose <=> ADP-L-glycero-beta-D-manno-heptose (R05176, EC 5.1.3.20). Catalysed by ADP-L-glycero-D-manno-heptose 6-epimerase: rfaD (ACMYLB_17335).
dTDP-glucose => dTDP-4-oxo-6-deoxy-D-glucose. dTDP-glucose <=> dTDP-4-oxo-6-deoxy-D-glucose + H2O (R06513, EC 4.2.1.46). Catalysed by dTDP-glucose 4,6-dehydratase: rfbB (ACMYLB_19015).
3-Deoxy-D-manno-octulosonate => CMP-3-deoxy-D-manno-octulosonate. CTP + 3-Deoxy-D-manno-octulosonate <=> Diphosphate + CMP-3-deoxy-D-manno-octulosonate (R03351, EC 2.7.7.38). Catalysed by 3-deoxy-manno-octulosonate cytidylyltransferase (CMP-KDO synthetase): kdsB (ACMYLB_05355).
dTDP-3-oxo-4,6-dideoxy-D-glucose => dTDP-3-amino-3,4,6-trideoxy-D-glucose. dTDP-3-oxo-4,6-dideoxy-D-glucose + L-Glutamate <=> dTDP-3-amino-3,4,6-trideoxy-D-glucose + 2-Oxoglutarate (R06426, EC 2.6.1.106). Catalysed by dTDP-3-amino-3,4,6-trideoxy-alpha-D-glucose transaminase: ACMYLB_18780.
alpha-D-Glucose => alpha-D-Glucose 6-phosphate. Polyphosphate + alpha-D-Glucose <=> Polyphosphate + alpha-D-Glucose 6-phosphate (R02189, EC 2.7.1.63). Catalysed by polyphosphate glucokinase: ppgK (ACMYLB_18020).
alpha-D-Galactose => alpha-D-Galactose 1-phosphate. ATP + alpha-D-Galactose <=> ADP + alpha-D-Galactose 1-phosphate (R01092, EC 2.7.1.6). Catalysed by galactokinase: galK (ACMYLB_09950), galK (ACMYLB_10865).

Modules complete in this genome
CMP-KDO biosynthesis, ribulose-5P => CMP-KDO (M00063)
ADP-LDmanHep biosynthesis, sedoheptulose-7P => ADP-LDmanHep (M00064)
UDP-Gal biosynthesis, Gal => UDP-Gal (M00554)
UDP-GlcNAc biosynthesis, prokaryotes, Fru-6P => UDP-GlcNAc (M00909)
